Tyrosine metabolism in Blautia obeum (metagenomic species pangenome msp_0436)
Subsystem of Gut microbiome atlas model msp_0436, a genome-scale metabolic model of Blautia obeum (metagenomic species pangenome msp_0436). It holds 3 reactions.
The model file names no subsystems; reactions are grouped by the subsystem or pathway that their identifiers have in BiGG, VMH, KEGG or MetaCyc, so a group may be only a fragment of its pathway.

1. 3-Fumarylpyruvate acylhydrolase (rxn00801), EC 3.7.1.5
   H2O + 3-Fumarylpyruvate → Pyruvate + H+ + Fumarate  (cytosol)

2. 4-Hydroxyphenylacetate:CoA ligase (AMP-forming) (rxn01946), EC 6.2.1.30, 6.2.1.-
   ATP + CoA + H+ + 4-Hydroxyphenylacetate → PPi + AMP + 4-Hydroxyphenylacetyl-CoA  (cytosol)

3. 3,4-Dihydroxyphenylethyleneglycol:NAD+ oxidoreductase (rxn03333), EC 1.1.1.1
   NADH + H+ + 3,4-Dihydroxymandelaldehyde → NAD + 3,4-Dihydroxyphenylethyleneglycol  (cytosol)